Purine synthesis in Campylobacter jejuni subsp jejuni LMG 23211
Subsystem of AGORA2 Campylobacter jejuni subsp jejuni LMG 23211, a genome-scale metabolic model of Campylobacter jejuni subsp jejuni LMG 23211, version 2.01. It holds 11 reactions and 15 genes.

1. adenylsuccinate lyase (ADSL1r), EC 4.3.2.2
   N6-(1,2-Dicarboxyethyl)-AMP <=> AMP + Fumarate  (cytosol)
   Genes: (CJE96_RS08425 or WP_002936599.1 or CJE96_RS04165 or WP_002892895.1 or WP_002865088.1) or (CJE96_RS04165 or WP_002936599.1 or CJE96_RS08425 or WP_002865088.1 or WP_002892895.1)

2. adenylosuccinate lyase (ADSL2r), EC 4.3.2.2
   (S)-2-[5-Amino-1-(5-phospho-D-ribosyl)imidazole-4-carboxamido]succinate <=> 5-Amino-1-(5-Phospho-D-ribosyl)imidazole-4-carboxamide + Fumarate  (cytosol)
   Genes: (WP_002936599.1 or CJE96_RS04165 or CJE96_RS08425 or WP_002865088.1 or WP_002892895.1) or (CJE96_RS04165 or WP_002936599.1 or CJE96_RS08425 or WP_002865088.1 or WP_002892895.1)

3. Phosphoribosylaminoimidazolecarboxamide Formyltransferase (AICART), EC 2.1.2.3
   10-Formyltetrahydrofolate + 5-Amino-1-(5-Phospho-D-ribosyl)imidazole-4-carboxamide <=> 5-Formamido-1-(5-phospho-D-ribosyl)imidazole-4-carboxamide + 5,6,7,8-Tetrahydrofolate  (cytosol)
   Genes: 889238.3.1291_12.peg

4. IMP Cyclohydrolase (IMPC), EC 2.1.2.3, 3.5.4.10
   H2O + IMP <=> 5-Formamido-1-(5-phospho-D-ribosyl)imidazole-4-carboxamide  (cytosol)
   Genes: 889238.3.1291_12.peg

5. Glutamine Phosphoribosyldiphosphate Amidotransferase (GLUPRT), EC 2.4.2.14
   L-glutamine + H2O + 5-Phospho-alpha-D-ribose 1-diphosphate => L-glutamate + Diphosphate + 5-Phospho-beta-D-ribosylamine  (cytosol)
   Genes: 889238.3.671.peg

6. phosphoribosylglycinamide synthetase (PRAGS), EC 6.3.4.13
   ATP + Glycine + 5-Phospho-beta-D-ribosylamine => ADP + N1-(5-Phospho-D-ribosyl)glycinamide + H+ + phosphate  (cytosol)
   Genes: 889238.3.990.peg

7. phosphoribosylglycinamide formyltransferase, irreversible (GARFTi), EC 2.1.2.2
   10-Formyltetrahydrofolate + N1-(5-Phospho-D-ribosyl)glycinamide => N2-Formyl-N1-(5-phospho-D-ribosyl)glycinamide + H+ + 5,6,7,8-Tetrahydrofolate  (cytosol)
   Genes: 889238.3.662_3.peg

8. Phosphoribosylformylglycinamidine Synthase (PRFGS), EC 6.3.5.3
   ATP + N2-Formyl-N1-(5-phospho-D-ribosyl)glycinamide + L-glutamine + H2O => ADP + 2-(Formamido)-N1-(5-phospho-D-ribosyl)acetamidine + L-glutamate + H+ + phosphate  (cytosol)
   Genes: 889238.3.1289_5.peg or 889238.3.301_6.peg or 889238.3.302_7.peg

9. phosphoribosylaminoimidazole synthase (PRAIS), EC 6.3.3.1
   ATP + 2-(Formamido)-N1-(5-phospho-D-ribosyl)acetamidine => ADP + 5-amino-1-(5-phospho-D-ribosyl)imidazole + 2 H+ + phosphate  (cytosol)
   Genes: 889238.3.421_8.peg

10. Phosphoribosylaminoimidazole carboxylase (AIRC4), EC 4.1.1.21
   5-amino-1-(5-phospho-D-ribosyl)imidazole + ATP + Bicarbonate => 5-amino-1-(5-phospho-D-ribosyl)imidazole-4-carboxylate + ADP + H+ + phosphate  (cytosol)
   Genes: 889238.3.1062_22.peg

11. phosphoribosylaminoimidazolesuccinocarboxamide synthase (PRASCSi), EC 6.3.2.6
   5-amino-1-(5-phospho-D-ribosyl)imidazole-4-carboxylate + L-aspartate + ATP => (S)-2-[5-Amino-1-(5-phospho-D-ribosyl)imidazole-4-carboxamido]succinate + ADP + H+ + phosphate  (cytosol)
   Genes: 889238.3.303_10.peg